EMBL GEMs Dehalobacterium formicoaceticum DMC: Tyrosine, Tryptophan, and Phenylalanine Metabolism
Organism: Dehalobacterium formicoaceticum DMC
23 reactions and 29 genes.
The model file names no subsystems; reactions are grouped by the subsystem or pathway that their identifiers have in BiGG, VMH, KEGG or MetaCyc, so a group may be only a fragment of its pathway.

1. 3-deoxy-D-arabino-heptulosonate 7-phosphate synthetase, EC 2.5.1.54
   D-Erythrose 4-phosphate + H2O + Phosphoenolpyruvate => 2-Dehydro-3-deoxy-D-arabino-heptonate 7-phosphate + Phosphate  (cytosol)
   Genes: WP_089609911.1 or WP_089611006.1

2. 3-dehydroquinate synthase, EC 4.2.3.4
   2-Dehydro-3-deoxy-D-arabino-heptonate 7-phosphate => 3-Dehydroquinate + Phosphate  (cytosol)
   Genes: WP_089611372.1

3. 3-dehydroquinate dehydratase, irreversible, EC 4.2.1.10
   3-Dehydroquinate => 3-Dehydroshikimate + H2O  (cytosol)
   Genes: WP_089611369.1

4. Shikimate dehydrogenase, EC 1.1.1.282
   3-Dehydroshikimate + H+ + NADPH <=> NADP+ + Shikimate  (cytosol)
   Genes: WP_089611404.1

5. Shikimate kinase, EC 2.7.1.71
   ATP + Shikimate => ADP + H+ + Shikimate 5-phosphate  (cytosol)
   Genes: WP_089611374.1

6. 3-phosphoshikimate 1-carboxyvinyltransferase, EC 2.5.1.19
   Phosphoenolpyruvate + Shikimate 5-phosphate <=> 5-O-(1-Carboxyvinyl)-3-phosphoshikimate + Phosphate  (cytosol)
   Genes: WP_089611175.1

7. Chorismate synthase, EC 4.2.3.5
   5-O-(1-Carboxyvinyl)-3-phosphoshikimate => Chorismate + Phosphate  (cytosol)
   Genes: WP_089611376.1

8. Anthranilate synthase, EC 4.1.3.27
   Chorismate + L-Glutamine => Anthranilate + L-Glutamate + H+ + Pyruvate  (cytosol)
   Genes: WP_089611898.1 or WP_089612460.1 or (WP_089611898.1 and WP_089612664.1)

9. Anthranilate phosphoribosyltransferase, EC 2.4.2.18
   Anthranilate + 5-Phospho-alpha-D-ribose 1-diphosphate => Diphosphate + N-(5-Phospho-D-ribosyl)anthranilate  (cytosol)
   Genes: WP_089611897.1 or WP_089611898.1 or WP_089612617.1

10. Phosphoribosylanthranilate isomerase (irreversible), EC 5.3.1.24
   N-(5-Phospho-D-ribosyl)anthranilate => 1-(2-Carboxyphenylamino)-1-deoxy-D-ribulose 5-phosphate  (cytosol)
   Genes: WP_089611169.1 or WP_089611896.1

11. Indole-3-glycerol-phosphate synthase, EC 4.1.1.48
   1-(2-Carboxyphenylamino)-1-deoxy-D-ribulose 5-phosphate + H+ => C'-(3-Indolyl)-glycerol 3-phosphate + CO2 + H2O  (cytosol)
   Genes: WP_089612663.1

12. Tryptophan synthase (indoleglycerol phosphate), EC 4.2.1.20
   C'-(3-Indolyl)-glycerol 3-phosphate + L-Serine => Glyceraldehyde 3-phosphate + H2O + L-Tryptophan  (cytosol)
   Genes: WP_089610998.1 and WP_089611707.1

13. Tryptophan synthase (indoleglycerol phosphate), EC 4.2.1.20
   C'-(3-Indolyl)-glycerol 3-phosphate => Glyceraldehyde 3-phosphate + Indole  (cytosol)
   Genes: WP_089610998.1

14. Tryptophan synthase (indole), EC 4.2.1.20
   Indole + L-Serine => H2O + L-Tryptophan  (cytosol)
   Genes: WP_089611707.1

15. Phenylalanine transaminase, EC 2.6.1.9
   2-Oxoglutarate + L-Phenylalanine <=> L-Glutamate + Phenylpyruvate  (cytosol)
   Genes: WP_089608854.1 or WP_089609238.1 or WP_089609606.1 or WP_089610502.1 or WP_089611855.1

16. Tyrosine transaminase, EC 2.6.1.1, 2.6.1.5, 2.6.1.57
   2-Oxoglutarate + L-Tyrosine <=> 3-(4-Hydroxyphenyl)pyruvate + L-Glutamate  (cytosol)
   Genes: WP_089608854.1 or WP_089609238.1 or WP_089609606.1 or WP_089611855.1

17. Indolepyruvate ferredoxin oxidoreductase (hydroxyphenylpyvurate)
   3-(4-Hydroxyphenyl)pyruvate + CoA + Ferredoxin (oxidized form 4:2) <=> CO2 + H+ + 4 Hydroxyphenylacetyl CoA C29H42N7O18P3S + Ferredoxin (reduced form 4:2)  (cytosol)
   Genes: WP_089609129.1 and WP_089609130.1

18. Indolepyruvate ferredoxin oxidoreductase (phenylpyvurate)
   CoA + Phenylpyruvate + Ferredoxin (oxidized form 4:2) <=> CO2 + H+ + Phenylacetyl-CoA + Ferredoxin (reduced form 4:2)  (cytosol)
   Genes: WP_089609129.1 and WP_089609130.1

19. Indolepyruvate ferredoxin oxidoreductase
   CoA + Indolepyruvate + Ferredoxin (oxidized form 4:2) <=> CO2 + H+ + Ferredoxin (reduced form 4:2) + S-2-(indol-3-yl)acetyl-CoA  (cytosol)
   Genes: WP_089609129.1 and WP_089609130.1

20. Chorismate mutase, EC 5.4.99.5
   Chorismate => Prephenate  (cytosol)
   Genes: WP_089609910.1 or WP_089609911.1 or WP_089611166.1 or WP_089611221.1

21. Prephenate dehydrogenase, EC 1.3.1.12
   NAD+ + Prephenate => 3-(4-Hydroxyphenyl)pyruvate + CO2 + NADH  (cytosol)
   Genes: WP_089611173.1 or WP_089611175.1

22. Prephenate dehydratase, EC 4.2.1.91
   H+ + Prephenate => CO2 + H2O + Phenylpyruvate  (cytosol)
   Genes: WP_089609910.1

23. Quinate dehydrogenase, EC 1.1.1.282
   NAD+ + Quinate <=> 3-Dehydroquinate + 2 H+ + NADH  (cytosol)
   Genes: WP_089611404.1

Genes: WP_089611897.1, WP_089611898.1, WP_089612617.1, WP_089612460.1, WP_089612664.1, WP_089609910.1, WP_089609911.1, WP_089611166.1, WP_089611221.1, WP_089611376.1, WP_089611006.1, WP_089611372.1, WP_089611369.1, WP_089612663.1, WP_089609129.1, WP_089609130.1, WP_089608854.1, WP_089609238.1, WP_089609606.1, WP_089610502.1, WP_089611855.1, WP_089611173.1, WP_089611175.1, WP_089611169.1, WP_089611896.1, WP_089611404.1, WP_089611374.1, WP_089610998.1, WP_089611707.1